1598.1606 (emmamglass/ProbioticsAndWomensHealth): Peptidoglycan biosynthesis
Organism: Limosilactobacillus reuteri
8 reactions and 9 genes.
The model file names no subsystems; reactions are grouped by the subsystem or pathway that their identifiers have in BiGG, VMH, KEGG or MetaCyc, so a group may be only a fragment of its pathway.
Gene identifiers with a prefix, such as psed:DM292_00360, appear to be sequence matches in KEGG and can belong to other species.

- Bactoprenyl diphosphate + H2O → Undecaprenylphosphate + Phosphate + 2 H+ in the cytosol. Undecaprenyl-diphosphate phosphohydrolase (EC 3.6.1.27), encoded by psed:DM292_00360 or cari:FNU76_10650 or lia:JL58_08515 or scg:SCI_1482.
- UDPMurAc(oyl-L-Ala-D-gamma-Glu-L-Lys-D-Ala-D-Ala) + Undecaprenylphosphate ⇌ MurAc(oyl-L-Ala-D-gamma-Glu-L-Lys-D-Ala-D-Ala)-diphospho- undecaprenol + UMP in the cytosol. Udpmurac(Oyl-L-Ala-D-Gamma-Glu-L-Lys-D-Ala-D-Ala):Undecaprenyl-Phosphate Phospho-N-Acetylmuramoyl-Pentapeptide-Transferase (EC 2.7.8.13), encoded by lre:Lreu_0588.
- Undecaprenylphosphate + UDP-N-acetylmuramoyl-L-alanyl-D-glutamyl-6-carboxy-L-lysyl-D-alanyl- D-alanine ⇌ UMP + Undecaprenyl-diphospho-N-acetylmuramoyl-L-alanyl-D-glutamyl-meso-2-6-diaminopimeloyl-D-alanyl-D-alanine in the cytosol. Udp-N-Acetylmuramoyl-L-Alanyl-Gamma-D-Glutamyl-Meso-2,6-Diaminopimeloyl-D-Alanyl-D-Alanine:Undecaprenyl-Phosphate Phospho-N-Acetylmuramoyl-Pentapeptide-Transferase (EC 2.7.8.13), encoded by lre:Lreu_0588.
- Undecaprenyl-diphospho-N-acetylmuramoyl-L-alanyl-D-glutamyl-meso-2-6-diaminopimeloyl-D-alanyl-D-alanine + UDP-N-acetylglucosamine ⇌ Undecaprenyl-diphospho-N-acetylmuramoyl--N-acetylglucosamine-L-ala-D-glu-meso-2-6-diaminopimeloyl-D-ala-D-ala + UDP in the cytosol. Udp-N-Acetyl-D-Glucosamine:Undecaprenyl-Diphospho-N-Acetylmuramoyl-L-Alanyl-Gamma-D-Glutamyl-Meso-2,6-Diaminopimeloyl-D-Alanyl-D-Alanine 4-Beta-N-Acetylglucosaminlytransferase (EC 2.4.1.227), encoded by lxy:O159_16300 or lre:Lreu_0590.
- MurAc(oyl-L-Ala-D-gamma-Glu-L-Lys-D-Ala-D-Ala)-diphospho- undecaprenol + UDP-N-acetylglucosamine ⇌ Undecaprenyl-diphospho-N-acetylmuramoyl-(N-acetylglucosamine)-L-alanyl-gamma-D-glutamyl-L-lysyl-D-alanyl-D-alanine + UDP in the cytosol. Udp-N-Acetyl-D-Glucosamine:N-Acetyl-Alpha-D-Muramyl(Oyl-L-Ala-Gamma-D-Glu-L-Lys-D-Ala-D-Ala)-Diphosphoundecaprenol 4-Beta-N-Acetylglucosaminlytransferase (EC 2.4.1.227), encoded by lxy:O159_16300 or lre:Lreu_0590.
- UDP-N-acetylmuramoyl-L-alanyl-D-glutamyl-L-lysine + ATP + Ala-Ala ⇌ UDP-N-acetylmuramoyl-L-alanyl-D-glutamyl-L-lysyl-D-alanyl-D-alanine + ADP + Phosphate + H+ in the cytosol. Udp-N-Acetylmuramoyl-L-Alanyl-D-Glutamyl-L-Lysine:Alanyl-D-Alanine Ligase (Adp-Forming) (EC 6.3.2.10), encoded by lrt:LRI_1714 or kim:G3T16_04170.
- ATP + L-Lysine + UDP-N-acetylmuramoyl-L-alanyl-D-glutamate → UDP-N-acetylmuramoyl-L-alanyl-gamma-D-glutamyl-L-lysine + ADP + Phosphate + H+ in the cytosol. UDP-N-acetylmuramoyl-L-alanyl-D-glutamate:L-lysine ligase (EC 6.3.2.7), no gene assigned.
- UDP-N-acetylmuramoyl-L-alanyl-gamma-D-glutamyl-L-lysine + ATP + Ala-Ala → UDPMurAc(oyl-L-Ala-D-gamma-Glu-L-Lys-D-Ala-D-Ala) + ADP + Phosphate + H+ in the cytosol. UDP-N-acetylmuramoyl-L-alanyl-D-glutamyl-L-lysine:alanyl-D-alanine (EC 6.3.2.10), no gene assigned.

Genes: psed:DM292_00360, cari:FNU76_10650, lia:JL58_08515, scg:SCI_1482, lxy:O159_16300, lre:Lreu_0590, lrt:LRI_1714, kim:G3T16_04170, lre:Lreu_0588